One subsystem of The Consensus Genome-Scale Metabolic Model of Yeast (hongzhonglu/digital_cell_course), a genome-scale metabolic model of Saccharomyces cerevisiae S288C: 10 reactions and 10 genes.

reaction | equation | compartment | EC | gene rule | PMID
2-dehydropantoate 2-reductase | 2-dehydropantoate + H+ + NADPH => (R)-pantoate + NADP(+) | cytoplasm | 1.1.1.169 | PAN5 [YHR063C] | -
pantothenate synthase | (R)-pantoate + ATP + beta-alanine => (R)-pantothenate + AMP + diphosphate + H+ | cytoplasm | 6.3.2.1 | PAN6 [YIL145C] | -
pantothenate kinase | (R)-pantothenate + ATP => (R)-4'-phosphopantothenic acid + ADP + H+ | cytoplasm | 2.7.1.33 | CAB1 [YDR531W] | -
phosphopantothenate-cysteine ligase | (R)-4'-phosphopantothenic acid + CTP + L-cysteine => CMP + diphosphate + H+ + N-[(R)-4-phosphonopantothenoyl]-L-cysteine | cytoplasm | 6.3.2.5 | CAB2 [YIL083C] | -
phosphopantothenoylcysteine decarboxylase | H+ + N-[(R)-4-phosphonopantothenoyl]-L-cysteine => carbon dioxide + pantetheine 4'-phosphate | cytoplasm | 4.1.1.36 | CAB3 [YKL088W] and SIS2 [YKR072C] and VHS3 [YOR054C] | -
pantetheine-phosphate adenylyltransferase | ATP + H+ + pantetheine 4'-phosphate => 3'-dephospho-CoA + diphosphate | cytoplasm | 2.7.7.3 | CAB4 [YGR277C] | 19266201
dephospho-CoA kinase | 3'-dephospho-CoA + ATP => ADP + coenzyme A + H+ | cytoplasm | - | CAB5 [YDR196C] | -
3-methyl-2-oxobutanoate hydroxymethyltransferase | 3-methyl-2-oxobutanoate + 5,10-methylenetetrahydrofolate + H2O => 2-dehydropantoate + THF | mitochondrion | 2.1.2.11 | ECM31 [YBR176W] | -
panthetheine-phosphate adenylyltransferase | ATP + H+ + pantetheine 4'-phosphate => 3'-dephospho-CoA + diphosphate | mitochondrion | - | - | -
dephospho-CoA kinase | 3'-dephospho-CoA + ATP => ADP + coenzyme A + H+ | mitochondrion | 2.7.1.24 | CAB5 [YDR196C] | -

Subsystem: Pantothenate and coa biosynthesis